KBase model GCF_000789395.1: Glycine, serine and threonine metabolism
Organism: Clostridium baratii str. Sullivan
16 reactions and 18 genes.
The model file names no subsystems; reactions are grouped by the subsystem or pathway that their identifiers have in BiGG, VMH, KEGG or MetaCyc, so a group may be only a fragment of its pathway.

1. dihydrolipoylprotein:NAD+ oxidoreductase, EC 1.8.1.4
   NAD + Dihydrolipolprotein <-> NADH + H+ + Lipoylprotein  (cytosol)
   Genes: U729_RS10455

2. ATP:L-aspartate 4-phosphotransferase, EC 2.7.2.4
   ATP + L-Aspartate <-> ADP + 4-Phospho-L-aspartate  (cytosol)
   Genes: U729_RS13600

3. L-Aspartate-4-semialdehyde:NADP+ oxidoreductase (phosphorylating), EC 1.2.1.11
   NADPH + H+ + 4-Phospho-L-aspartate -> NADP + Phosphate + L-Aspartate4-semialdehyde  (cytosol)
   Genes: U729_RS14250

4. L-Homoserine:NAD+ oxidoreductase, EC 1.1.1.3
   NAD + L-Homoserine <-> NADH + H+ + L-Aspartate4-semialdehyde  (cytosol)
   Genes: U729_RS14735

5. L-Homoserine:NADP+ oxidoreductase, EC 1.1.1.3
   NADP + L-Homoserine <-> NADPH + H+ + L-Aspartate4-semialdehyde  (cytosol)
   Genes: U729_RS14735

6. ATP:(R)-glycerate 3-phosphotransferase, EC 2.7.1.31
   ATP + Glycerate <-> ADP + H+ + 3-Phosphoglycerate  (cytosol)
   Genes: U729_RS06095

7. 3-Phospho-D-glycerate:NAD+ 2-oxidoreductase, EC 1.1.1.95
   NAD + 3-Phosphoglycerate <-> NADH + H+ + 3-Phosphonooxypyruvate  (cytosol)
   Genes: U729_RS00035 and U729_RS04520

8. Sarcosine:oxygen oxidoreductase (demethylating), EC 1.5.3.1
   H2O + O2 + Sarcosine -> H2O2 + Glycine + Formaldehyde  (cytosol)
   Genes: U729_RS07715

9. 5,10-Methylenetetrahydrofolate:glycine hydroxymethyltransferase, EC 2.1.2.1
   H2O + Glycine + 5-10-Methylenetetrahydrofolate <-> L-Serine + Tetrahydrofolate  (cytosol)
   Genes: U729_RS14395

10. L-serine ammonia-lyase, EC 4.2.1.13, 4.3.1.17, 4.3.1.19
   L-Serine <-> NH3 + Pyruvate  (cytosol)
   Genes: U729_RS01930 and U729_RS01925

11. L-Serine:pyruvate aminotransferase, EC 2.6.1.51
   Pyruvate + L-Serine <-> L-Alanine + Hydroxypyruvate  (cytosol)
   Genes: U729_RS04525

12. L-serine hydro-lyase [adding 1-C-(indol-3-yl)glycerol 3-phosphate; L-tryptophan and glyceraldehyde-3-phosphate-forming], EC 4.2.1.20
   L-Serine + Indoleglycerol phosphate -> H2O + L-Tryptophan + Glyceraldehyde3-phosphate  (cytosol)
   Genes: U729_RS12340

13. ATP:L-homoserine O-phosphotransferase, EC 2.7.1.39
   ATP + L-Homoserine <-> ADP + H+ + O-Phospho-L-homoserine  (cytosol)
   Genes: U729_RS09085

14. O-phospho-L-homoserine phosphate-lyase (adding water;L-threonine-forming), EC 4.2.3.1, 4.2.99.2
   H2O + O-Phospho-L-homoserine -> Phosphate + L-Threonine  (cytosol)
   Genes: U729_RS09080

15. L-threonine ammonia-lyase (2-oxobutanoate-forming), EC 4.3.1.19
   L-Threonine -> NH3 + 2-Oxobutyrate  (cytosol)
   Genes: U729_RS08865

16. O-phospho-L-serine phosphohydrolase, EC 3.1.3.3
   H2O + phosphoserine -> Phosphate + L-Serine  (cytosol)
   Genes: U729_RS10055 and U729_RS00405